Model Exported from COBRA Toolbox (emilpaulitz/PCM): Phenylalanine, tyrosine and tryptophan biosynthesis
Organism: an organism or community that the file does not name
43 reactions and 18 genes.

1. AGN dehydratase (AGNDA_h_EXP_1), EC 4.2.1.91
   H+, proton + Arogenate => H2O, water + CO2, carbon dioxide + Phenylalanine  (chloroplast)
   Genes: ATAre_2_1G17040

2. chorismate pyruvate-lyase (amino-accepting; anthranilate-forming) (reversible) (R00985_REV), EC 4.1.3.27
   H2O, water + Pyruvate + H+, proton + Anthranilate => Chorismate + Ammonia  (chloroplast)
   Genes: ATAre_2_5G56100

3. chorismate pyruvate-lyase (amino-accepting; anthranilate-forming) (R00985), EC 4.1.3.27
   Chorismate + Ammonia => H2O, water + Pyruvate + H+, proton + Anthranilate  (chloroplast)
   Genes: ATAre_2_5G56100

4. prephenate hydro-lyase (decarboxylating; phenylpyruvate-forming) (reversible) (R01373_REV_EXP_1), EC 4.2.1.91
   H2O, water + Phenylpyruvate + CO2, carbon dioxide => H+, proton + Prephenate  (chloroplast)
   Genes: ATAre_2_1G17040

5. AGN dehydratase (AGNDA_h_EXP_2), EC 4.2.1.91
   H+, proton + Arogenate => H2O, water + CO2, carbon dioxide + Phenylalanine  (chloroplast)
   Genes: ATAre_2_2G27000

6. prephenate hydro-lyase (decarboxylating; phenylpyruvate-forming) (reversible) (R01373_REV_EXP_2), EC 4.2.1.91
   H2O, water + Phenylpyruvate + CO2, carbon dioxide => H+, proton + Prephenate  (chloroplast)
   Genes: ATAre_2_2G27000

7. AGN dehydratase (AGNDA_h_EXP_3), EC 4.2.1.91
   H+, proton + Arogenate => H2O, water + CO2, carbon dioxide + Phenylalanine  (chloroplast)
   Genes: ATAre_2_3G16870

8. prephenate hydro-lyase (decarboxylating; phenylpyruvate-forming) (reversible) (R01373_REV_EXP_3), EC 4.2.1.91
   H2O, water + Phenylpyruvate + CO2, carbon dioxide => H+, proton + Prephenate  (chloroplast)
   Genes: ATAre_2_3G16870

9. AGN dehydratase (AGNDA_h_EXP_4), EC 4.2.1.91
   H+, proton + Arogenate => H2O, water + CO2, carbon dioxide + Phenylalanine  (chloroplast)
   Genes: ATAre_2_5G29260

10. prephenate hydro-lyase (decarboxylating; phenylpyruvate-forming) (reversible) (R01373_REV_EXP_4), EC 4.2.1.91
   H2O, water + Phenylpyruvate + CO2, carbon dioxide => H+, proton + Prephenate  (chloroplast)
   Genes: ATAre_2_5G29260

11. L-arogenate hydro-lyase (decarboxylating; L-phenylalanine-forming) (R00691_EXP_1)
   H+, proton + Arogenate => H2O, water + CO2, carbon dioxide + Phenylalanine  (chloroplast)
   Genes: ATAre_2_1G17040
   Note: Evidence and GPR from Uniprot or BRENDA

12. L-Phenylalanine:2-oxoglutarate aminotransferase (R00694_EXP_1), EC 2.6.1.1, 2.6.1.9
   alpha-Ketoglutarate, 2-Oxoglutarate + Phenylalanine => Glutamate + Phenylpyruvate  (chloroplast)
   Genes: ATAre_2_2G21970

13. L-Phenylalanine:2-oxoglutarate aminotransferase (reversible) (R00694_REV_EXP_1), EC 2.6.1.1, 2.6.1.9
   Glutamate + Phenylpyruvate => alpha-Ketoglutarate, 2-Oxoglutarate + Phenylalanine  (chloroplast)
   Genes: ATAre_2_2G21970

14. L-Phenylalanine:2-oxoglutarate aminotransferase (R00694_EXP_2), EC 2.6.1.1, 2.6.1.9
   alpha-Ketoglutarate, 2-Oxoglutarate + Phenylalanine => Glutamate + Phenylpyruvate  (chloroplast)
   Genes: ATAre_2_4G38760

15. L-Phenylalanine:2-oxoglutarate aminotransferase (reversible) (R00694_REV_EXP_2), EC 2.6.1.1, 2.6.1.9
   Glutamate + Phenylpyruvate => alpha-Ketoglutarate, 2-Oxoglutarate + Phenylalanine  (chloroplast)
   Genes: ATAre_2_4G38760

16. L-arogenate:2-oxoglutarate aminotransferase (R07276), EC 2.6.1.79
   alpha-Ketoglutarate, 2-Oxoglutarate + Arogenate => Glutamate + Prephenate  (chloroplast)
   Genes: ATAre_2_2G21970

17. L-arogenate:2-oxoglutarate aminotransferase (reversible) (R07276_REV), EC 2.6.1.79
   Glutamate + Prephenate => alpha-Ketoglutarate, 2-Oxoglutarate + Arogenate  (chloroplast)
   Genes: ATAre_2_2G21970

18. L-arogenate hydro-lyase (decarboxylating; L-phenylalanine-forming) (R00691_EXP_2)
   H+, proton + Arogenate => H2O, water + CO2, carbon dioxide + Phenylalanine  (chloroplast)
   Genes: ATAre_2_2G27000
   Note: Evidence and GPR from Uniprot or BRENDA

19. L-arogenate hydro-lyase (decarboxylating; L-phenylalanine-forming) (R00691_EXP_3)
   H+, proton + Arogenate => H2O, water + CO2, carbon dioxide + Phenylalanine  (chloroplast)
   Genes: ATAre_2_3G16870
   Note: Evidence and GPR from Uniprot or BRENDA

20. L-arogenate:NADP+ oxidoreductase (R00733), EC 1.3.1.78
   NADP+ + Arogenate => NADPH + L-Tyrosine + CO2, carbon dioxide  (chloroplast)
   Genes: ATAre_2_1G24380

21. L-arogenate:2-oxoglutarate aminotransferase (R01731)
   Oxaloacetate + Arogenate => Aspartate + Prephenate  (chloroplast)
   Genes: ATAre_2_2G21970
   Note: Imported from aragem model, gpr from Uniprot

22. L-arogenate:2-oxoglutarate aminotransferase (reversible) (R01731_REV)
   Aspartate + Prephenate => Oxaloacetate + Arogenate  (chloroplast)
   Genes: ATAre_2_2G21970
   Note: Imported from aragem model, gpr from Uniprot

23. prephenate hydro-lyase (decarboxylating; phenylpyruvate-forming) (R01373_EXP_1), EC 4.2.1.91
   H+, proton + Prephenate => H2O, water + Phenylpyruvate + CO2, carbon dioxide  (chloroplast)
   Genes: ATAre_2_1G17040

24. prephenate hydro-lyase (decarboxylating; phenylpyruvate-forming) (R01373_EXP_2), EC 4.2.1.91
   H+, proton + Prephenate => H2O, water + Phenylpyruvate + CO2, carbon dioxide  (chloroplast)
   Genes: ATAre_2_2G27000

25. prephenate hydro-lyase (decarboxylating; phenylpyruvate-forming) (R01373_EXP_3), EC 4.2.1.91
   H+, proton + Prephenate => H2O, water + Phenylpyruvate + CO2, carbon dioxide  (chloroplast)
   Genes: ATAre_2_3G16870

26. prephenate hydro-lyase (decarboxylating; phenylpyruvate-forming) (R01373_EXP_4), EC 4.2.1.91
   H+, proton + Prephenate => H2O, water + Phenylpyruvate + CO2, carbon dioxide  (chloroplast)
   Genes: ATAre_2_5G29260

27. Chorismate pyruvatemutase (reversible) (R01715_REV), EC 5.4.99.5
   Prephenate => Chorismate  (chloroplast)
   Genes: ATAre_2_3G38250

28. Chorismate pyruvate-lyase (amino-accepting) (R00986_EXP_1), EC 4.1.3.27
   Glutamine + Chorismate => Pyruvate + Glutamate + H+, proton + Anthranilate  (chloroplast)
   Genes: ATAre_2_2G28700 and At3g55870 and ATAre_2_5G56100
   Note: GPR curated from Uniprot stating that this enzyme is aheterotetramer, and a phylogenetic tree from an MSA of allgenes from KEGG associated to this reaction to find out whichof the genes not manually curated in Uniprot is an isoform ofwhich manually curated subunit.

29. (1S,2R)-1-C-(indol-3-yl)glycerol 3-phosphate D-glyceraldehyde-3-phosphate-lyase (reversible) (R02340_REV_EXP_1), EC 4.2.1.20
   2 H+, proton + Glyceraldehyde 3-phosphate + Indole => Indoleglycerol phosphate  (chloroplast)
   Genes: ATAre_2_3G49800 and ATAre_2_4G33940

30. (1S,2R)-1-C-(indol-3-yl)glycerol 3-phosphate D-glyceraldehyde-3-phosphate-lyase (R02340_EXP_1), EC 4.2.1.20
   Indoleglycerol phosphate => 2 H+, proton + Glyceraldehyde 3-phosphate + Indole  (chloroplast)
   Genes: ATAre_2_3G49800 and ATAre_2_4G33940

31. (1S,2R)-1-C-(indol-3-yl)glycerol 3-phosphate D-glyceraldehyde-3-phosphate-lyase (reversible) (R02340_REV_EXP_2), EC 4.2.1.20
   2 H+, proton + Glyceraldehyde 3-phosphate + Indole => Indoleglycerol phosphate  (chloroplast)
   Genes: ATAre_2_3G49800 and ATAre_2_5G53070

32. (1S,2R)-1-C-(indol-3-yl)glycerol 3-phosphate D-glyceraldehyde-3-phosphate-lyase (R02340_EXP_2), EC 4.2.1.20
   Indoleglycerol phosphate => 2 H+, proton + Glyceraldehyde 3-phosphate + Indole  (chloroplast)
   Genes: ATAre_2_3G49800 and ATAre_2_5G53070

33. N-(5-Phospho-beta-D-ribosyl)anthranilate ketol-isomerase (R03509_EXP_1), EC 5.3.1.24
   3 H+, proton + N-(5-Phospho-D-ribosyl)anthranilate => 1-(2-Carboxyphenylamino)-1-deoxy-D-ribulose 5-phosphate  (chloroplast)
   Genes: ATAre_2_1G36060

34. 1-(2-Carboxyphenylamino)-1-deoxy-D-ribulose-5-phosphate carboxy-lyase(cyclizing) (R03508), EC 4.1.1.48
   1-(2-Carboxyphenylamino)-1-deoxy-D-ribulose 5-phosphate => H2O, water + Indoleglycerol phosphate + CO2, carbon dioxide  (chloroplast)

35. L-serine hydro-lyase [adding 1-C-(indol-3-yl)glycerol 3-phosphate; L-tryptophan and glyceraldehyde-3-phosphate-forming] (R02722_EXP_1), EC 4.2.1.20
   Indoleglycerol phosphate + Serine => H2O, water + L-Tryptophan + 2 H+, proton + Glyceraldehyde 3-phosphate  (chloroplast)
   Genes: ATAre_2_3G49800 and ATAre_2_4G33940

36. N-(5-Phospho-beta-D-ribosyl)anthranilate ketol-isomerase (R03509_EXP_2), EC 5.3.1.24
   3 H+, proton + N-(5-Phospho-D-ribosyl)anthranilate => 1-(2-Carboxyphenylamino)-1-deoxy-D-ribulose 5-phosphate  (chloroplast)
   Genes: ATAre_2_5G14350

37. L-serine hydro-lyase [adding 1-C-(indol-3-yl)glycerol 3-phosphate; L-tryptophan and glyceraldehyde-3-phosphate-forming] (R02722_EXP_2), EC 4.2.1.20
   Indoleglycerol phosphate + Serine => H2O, water + L-Tryptophan + 2 H+, proton + Glyceraldehyde 3-phosphate  (chloroplast)
   Genes: ATAre_2_3G49800 and ATAre_2_5G53070

38. L-serine hydro-lyase (adding indole; L-tryptophan-forming) (R00674_EXP_1), EC 4.2.1.20
   Indole + Serine => H2O, water + L-Tryptophan  (chloroplast)
   Genes: ATAre_2_3G49800 and ATAre_2_4G33940

39. L-serine hydro-lyase (adding indole; L-tryptophan-forming) (R00674_EXP_2), EC 4.2.1.20
   Indole + Serine => H2O, water + L-Tryptophan  (chloroplast)
   Genes: ATAre_2_3G49800 and ATAre_2_5G53070

40. N-(5-Phospho-D-ribosyl)anthranilate:pyrophosphate phosphoribosyl-transferase (reversible) (R01073_REV), EC 2.4.2.18
   Anthranilate + 5-Phosphoribosyl 1-pyrophosphate => Diphosphate, Pyrophosphate + N-(5-Phospho-D-ribosyl)anthranilate  (chloroplast)
   Genes: ATAre_2_5G25490

41. N-(5-Phospho-D-ribosyl)anthranilate:pyrophosphate phosphoribosyl-transferase (R01073), EC 2.4.2.18
   Diphosphate, Pyrophosphate + N-(5-Phospho-D-ribosyl)anthranilate => Anthranilate + 5-Phosphoribosyl 1-pyrophosphate  (chloroplast)
   Genes: ATAre_2_5G25490

42. Chorismate pyruvate-lyase (amino-accepting) (R00986_EXP_2), EC 4.1.3.27
   Glutamine + Chorismate => Pyruvate + Glutamate + H+, proton + Anthranilate  (chloroplast)
   Genes: ATAre_2_2G28700 and ATAre_2_5G14480 and ATAre_2_5G56100
   Note: GPR curated from Uniprot stating that this enzyme is aheterotetramer, and a phylogenetic tree from an MSA of allgenes from KEGG associated to this reaction to find out whichof the genes not manually curated in Uniprot is an isoform ofwhich manually curated subunit.

43. Chorismate pyruvatemutase (R01715), EC 5.4.99.5
   Chorismate => Prephenate  (chloroplast)
   Genes: ATAre_2_3G38250

Genes: ATAre_2_1G17040, ATAre_2_2G27000, ATAre_2_3G16870, ATAre_2_5G29260, ATAre_2_3G49800, ATAre_2_4G33940, ATAre_2_5G53070, ATAre_2_2G21970, ATAre_2_4G38760, ATAre_2_1G24380, ATAre_2_5G56100, ATAre_2_2G28700, At3g55870, ATAre_2_5G14480, ATAre_2_5G25490, ATAre_2_3G38250, ATAre_2_1G36060, ATAre_2_5G14350